One subsystem of Path2Models BMID000000140657, a genome-scale metabolic model of Aeromonas veronii (strain B565): 25 reactions and 28 genes.
The model assigns no subsystems; reactions are grouped by the KEGG pathway of their KEGG reaction, so a group may be only a fragment of its pathway. Arrows are two-way because the pipeline did not curate directions.

- CoA + acetoacetyl-CoA(4-) <=> 2 acetyl-CoA(4-) in the intracellular. Acetyl-CoA:acetyl-CoA C-acetyltransferase (EC 2.3.1.16, 2.3.1.9), encoded by B565_2050. KEGG R00238.
- acetoacetate + acetyl-CoA(4-) <=> (3S)-3-hydroxy-3-methylglutaryl-CoA(5-) in the intracellular. (S)-3-hydroxy-3-methylglutaryl-CoA acetoacetate-lyase (acetyl-CoA-forming) (EC 4.1.3.4), encoded by B565_2188 or MetaCyc_GHKF_2261_MONOMER. KEGG R01360.
- H2O + 3-methylglutaconyl-CoA <=> (3S)-3-hydroxy-3-methylglutaryl-CoA(5-) in the intracellular. (S)-3-Hydroxy-3-methylglutaryl-CoA hydro-lyase (trans-3-methylglutaconyl-CoA-forming) (EC 4.2.1.18), encoded by B565_2186. KEGG R02085.
- CoA + 2-methylacetoacetyl-CoA(4-) <=> acetyl-CoA(4-) + propionyl-CoA(4-) in the intracellular. acetyl-CoA:propanoyl-CoA 2-C-acetyltransferase (EC 2.3.1.16, 2.3.1.9), encoded by B565_2038 or B565_3935. KEGG R00927.
- CoA + NAD(+) + (S)-methylmalonate semialdehyde <=> NADH(2-) + CO(2) + propionyl-CoA(4-) in the intracellular. (S)-Methylmalonate semialdehyde:NAD+ oxidoreductase (CoA-propanoylating) (EC 1.2.1.27), encoded by B565_3828. KEGG R00935.
- 2 H(+) + (S)-3-methyl-2-oxovalerate + Thiamine diphosphate <=> CO(2) + 2-Methyl-1-hydroxybutyl-TPP in the intracellular. R07603 (EC 1.2.4.4), encoded by B565_0366. KEGG R07603.
- H(+) + [Dihydrolipoyllysine-residue (2-methylpropanoyl)transferase] S-(2-methylbutanoyl)dihydrolipoyllysine + Thiamine diphosphate <=> 2-Methyl-1-hydroxybutyl-TPP + Enzyme N6-(lipoyl)lysine in the intracellular. R07604 (EC 1.2.4.4), encoded by B565_0366. KEGG R07604.
- H(+) + NADH(2-) + Enzyme N6-(lipoyl)lysine <=> dihydrolipoylprotein + NAD(+) in the intracellular. enzyme N6-(dihydrolipoyl)lysine:NAD+ oxidoreductase (EC 1.8.1.4), encoded by B565_0366 or B565_1675 or B565_1676 or B565_0364 or B565_0365 or B565_2629 or B565_2630 or B565_2631. KEGG R07618.
- dihydrolipoylprotein + 2-methylbutanoyl-CoA <=> CoA + [Dihydrolipoyllysine-residue (2-methylpropanoyl)transferase] S-(2-methylbutanoyl)dihydrolipoyllysine in the intracellular. (S)-2-methylbutanoyl-CoA:enzyme N6-(dihydrolipoyl)lysine S-(2-methylbutanoyl)transferase (EC 2.3.1.168), encoded by B565_0366. KEGG R03174.
- 3-hydroxy-2-isobutyrate + NAD(+) <=> H(+) + NADH(2-) + (S)-methylmalonate semialdehyde in the intracellular. 3-Hydroxy-2-methylpropanoate:NAD+ oxidoreductase (EC 1.1.1.31, 1.1.1.35), encoded by B565_2037 or B565_3934 or MetaCyc_GHKF_2253_MONOMER. KEGG R05066.
- H2O + NAD(+) + (S)-methylmalonate semialdehyde <=> 2 H(+) + NADH(2-) + methylmalonate(2-) in the intracellular. (S)-Methylmalonate semialdehyde:NAD+ oxidoreductase (EC 1.2.1.3), encoded by B565_2959. KEGG R03869.
- H(+) + NADH(2-) + 2-methylacetoacetyl-CoA(4-) <=> (2S,3S)-3-hydroxy-2-methylbutanoyl-CoA(4-) + NAD(+) in the intracellular. (2S,3S)-3-hydroxy-2-methylbutanoyl-CoA:NAD+ oxidoreductase (EC 1.1.1.178, 1.1.1.35), encoded by B565_2037 or B565_3934. KEGG R04203.
- H2O + 2-methylbut-2-enoyl-CoA <=> (2S,3S)-3-hydroxy-2-methylbutanoyl-CoA(4-) in the intracellular. (2S,3S)-3-Hydroxy-2-methylbutanoyl-CoA hydro-liase (EC 4.2.1.17), encoded by B565_2037 or B565_3934. KEGG R04204.
- H(+) + NADH(2-) + NH4(+) + 4-methyl-2-oxopentanoate <=> L-leucine zwitterion + H2O + NAD(+) in the intracellular. L-leucine:NAD+ oxidoreductase (deaminating) (EC 1.4.1.9), encoded by B565_3839. KEGG R01088.
- 4-methyl-2-oxopentanoate + L-glutamate <=> L-leucine zwitterion + 2-oxoglutarate in the intracellular. L-Leucine:2-oxoglutarate aminotransferase (EC 2.6.1.42, 2.6.1.6, 2.6.1.67), encoded by B565_3839 or MetaCyc_GHKF_3963_MONOMER. KEGG R01090.
- 3-methyl-2-oxobutanoate + L-glutamate <=> L-valine zwitterion + 2-oxoglutarate in the intracellular. L-Valine:2-oxoglutarate aminotransferase (EC 2.6.1.42, 2.6.1.6), encoded by B565_3839 or B565_0009 or B565_1290 or MetaCyc_GHKF_3963_MONOMER. KEGG R01214.
- 2-oxoglutarate + L-isoleucine zwitterion <=> (S)-3-methyl-2-oxovalerate + L-glutamate in the intracellular. L-Isoleucine:2-oxoglutarate aminotransferase (EC 2.6.1.42, 2.6.1.67), encoded by B565_3839 or MetaCyc_GHKF_3963_MONOMER. KEGG R02199.
- H2O + L-isoleucine zwitterion + dioxygen <=> NH4(+) + hydrogen peroxide + (S)-3-methyl-2-oxovalerate in the intracellular. L-Isoleucine:oxygen oxidoreductase (deaminating) (EC 1.4.3.2), encoded by B565_3839. KEGG R02197.
- H(+) + NADH(2-) + NH4(+) + 3-methyl-2-oxobutanoate <=> L-valine zwitterion + H2O + NAD(+) in the intracellular. L-Valine:NAD+ oxidoreductase(deaminating) (EC 1.4.1.23, 1.4.1.9), encoded by B565_0009 or B565_1290 or B565_3839. KEGG R01434.
- 2-oxoglutarate + (S)-3-aminoisobutyric acid zwitterion <=> L-glutamate + (S)-methylmalonate semialdehyde in the intracellular. L-3-amino-isobutanoate:2-oxoglutarate aminotransferase (EC 2.6.1.22), encoded by MetaCyc_GHKF_2947_MONOMER. KEGG R04188.
- L-alanine zwitterion + (S)-methylmalonate semialdehyde <=> (S)-3-aminoisobutyric acid zwitterion + pyruvate in the intracellular. L-Alanine:3-oxopropanoate aminotransferase (EC 2.6.1.18), encoded by B565_3829. KEGG R04187.
- H(+) + ADP + phosphate + 3-methylglutaconyl-CoA <=> ATP + 3-methylbut-2-enoyl-CoA + bicarbonate in the intracellular. 3-Methylcrotonoyl-CoA:carbon-dioxide ligase (ADP-forming) (EC 6.4.1.4), encoded by B565_2185 or B565_2187. KEGG R04138.
- H2O + 3-methylbut-2-enoyl-CoA <=> 3-hydroxyisovaleryl-CoA in the intracellular. 3-Hydroxyisopentyl-CoA hydro-lyase (EC 4.2.1.17), encoded by B565_2037 or B565_3934. KEGG R04137.
- H(+) + isovaleryl-CoA + FAD <=> H(+) + FADH2 + 3-methylbut-2-enoyl-CoA in the intracellular. 3-methylbutanoyl-CoA:(acceptor) 2,3-oxidoreductase (EC 1.3.8.4, 1.3.8.7, 1.3.99.10, 1.3.99.3), encoded by B565_2184. KEGG R04095.
- H2O + methacrylyl-CoA <=> (S)-3-hydroxyisobutyryl-CoA in the intracellular. (S)-3-Hydroxyisobutyryl-CoA hydro-lyase (EC 4.2.1.17), encoded by B565_2037 or B565_3934. KEGG R04224.

Genes: B565_0366, B565_1675, B565_1676, B565_0364, B565_0365, B565_2629, B565_2630, B565_2631, B565_2050, B565_2188, MetaCyc_GHKF_2261_MONOMER, B565_2186, B565_2185, B565_2187, B565_2037, B565_3934, B565_2184, B565_3839, B565_0009, B565_1290, MetaCyc_GHKF_3963_MONOMER, B565_2038, B565_3935, MetaCyc_GHKF_2253_MONOMER, B565_2959, B565_3828, B565_3829, MetaCyc_GHKF_2947_MONOMER

Subsystem: Valine, leucine and isoleucine degradation